AGORA2 Vibrio mimicus CAIM 602: Nitrogen metabolism
Organism: Vibrio mimicus CAIM 602
3 reactions and 3 genes.

- H2O + NAD+ + Ammonium <-> 2 H+ + Hydroxylamine + NADH in the cytosol. NADH:hydroxylamine oxidoreductase, encoded by D908_RS08915 or hcp [WP_005524744.1].
- NADH + 2 Nitric oxide + 2 O2 -> H+ + NAD+ + 2 Nitrate in the cytosol. nitric oxide dioxygenase (EC 1.14.12.17), encoded by 1259812.3.1688_87.peg.
- NADPH + 2 Nitric oxide + 2 O2 -> H+ + NADP+ + 2 Nitrate in the cytosol. nitric oxide dioxygenase (EC 1.14.12.17), encoded by 1259812.3.1688_87.peg.

Genes: D908_RS08915, hcp, 1259812.3.1688_87.peg